Pathway: Metabolic pathways - Roseivivax marinus (part 1 of 7)
KEGG pathway rmh01100
Organism: Roseivivax marinus (Prokaryotes > Bacteria > Alphaproteobacteria > Roseivivax)
Derived from the reference map by orthology, which does not show that the pathway is active here.
Class: Pathway map

Fatty acid biosynthesis, elongation (module M00083, complete in this genome)
1. Acetyl-[acyl-carrier protein] + Malonyl-[acyl-carrier protein] <=> Acetoacetyl-[acp]. Acetyl-[acyl-carrier protein] + Malonyl-[acyl-carrier protein] <=> Acetoacetyl-[acp] + CO2 + Acyl-carrier protein (R04355, EC 2.3.1.179, 2.3.1.41). Catalysed by 3-oxoacyl-[acyl-carrier-protein] synthase I: fabB (LVO79_02210); 3-oxoacyl-[acyl-carrier-protein] synthase II: fabF (LVO79_04905).
2. Acetoacetyl-[acp] <=> (3R)-3-Hydroxybutanoyl-[acyl-carrier protein]. (3R)-3-Hydroxybutanoyl-[acyl-carrier protein] + NADP+ <=> Acetoacetyl-[acp] + NADPH + H+ (R04533, EC 1.1.1.100). Catalysed by 3-oxoacyl-[acyl-carrier protein] reductase: LVO79_05080, fabG (LVO79_07595), LVO79_19575.
3. (3R)-3-Hydroxybutanoyl-[acyl-carrier protein] <=> But-2-enoyl-[acyl-carrier protein]. (3R)-3-Hydroxybutanoyl-[acyl-carrier protein] <=> But-2-enoyl-[acyl-carrier protein] + H2O (R04428, EC 4.2.1.59). Catalysed by 3-hydroxyacyl-[acyl-carrier protein] dehydratase / trans-2-decenoyl-[acyl-carrier protein] isomerase: fabA (LVO79_02205); 3-hydroxyacyl-[acyl-carrier-protein] dehydratase: fabZ (LVO79_08910).
4. But-2-enoyl-[acyl-carrier protein] <=> Butyryl-[acp]. Butyryl-[acp] + NAD+ <=> But-2-enoyl-[acyl-carrier protein] + NADH + H+ (R04429, EC 1.3.1.9). Catalysed by enoyl-[acyl-carrier protein] reductase I: LVO79_02215, fabI (LVO79_08635). Alternatively: Butyryl-[acp] + NADP+ <=> But-2-enoyl-[acyl-carrier protein] + NADPH + H+ (R04430, EC 1.3.1.10). Catalysed by enoyl-[acyl-carrier protein] reductase I: LVO79_02215, fabI.
5. Butyryl-[acp] + Malonyl-[acyl-carrier protein] <=> 3-Oxohexanoyl-[acp]. Butyryl-[acp] + Malonyl-[acyl-carrier protein] <=> 3-Oxohexanoyl-[acp] + CO2 + Acyl-carrier protein (R04952, EC 2.3.1.179, 2.3.1.41). Catalysed by 3-oxoacyl-[acyl-carrier-protein] synthase I: fabB; 3-oxoacyl-[acyl-carrier-protein] synthase II: fabF.
6. 3-Oxohexanoyl-[acp] <=> (3R)-3-Hydroxyhexanoyl-[acyl-carrier protein]. (3R)-3-Hydroxyhexanoyl-[acyl-carrier protein] + NADP+ <=> 3-Oxohexanoyl-[acp] + NADPH + H+ (R04953, EC 1.1.1.100). Catalysed by 3-oxoacyl-[acyl-carrier protein] reductase: LVO79_05080, fabG, LVO79_19575.
7. (3R)-3-Hydroxyhexanoyl-[acyl-carrier protein] <=> trans-Hex-2-enoyl-[acp]. (3R)-3-Hydroxyhexanoyl-[acyl-carrier protein] <=> trans-Hex-2-enoyl-[acp] + H2O (R04954, EC 4.2.1.59). Catalysed by 3-hydroxyacyl-[acyl-carrier protein] dehydratase / trans-2-decenoyl-[acyl-carrier protein] isomerase: fabA; 3-hydroxyacyl-[acyl-carrier-protein] dehydratase: fabZ.
8. trans-Hex-2-enoyl-[acp] <=> Hexanoyl-[acp]. Hexanoyl-[acp] + NAD+ <=> trans-Hex-2-enoyl-[acp] + NADH + H+ (R04955, EC 1.3.1.9). Catalysed by enoyl-[acyl-carrier protein] reductase I: LVO79_02215, fabI. Alternatively: Hexanoyl-[acp] + NADP+ <=> trans-Hex-2-enoyl-[acp] + NADPH + H+ (R04956, EC 1.3.1.10). Catalysed by enoyl-[acyl-carrier protein] reductase I: LVO79_02215, fabI.
9. Hexanoyl-[acp] + Malonyl-[acyl-carrier protein] <=> 3-Oxooctanoyl-[acp]. Hexanoyl-[acp] + Malonyl-[acyl-carrier protein] <=> 3-Oxooctanoyl-[acp] + CO2 + Acyl-carrier protein (R04957, EC 2.3.1.179, 2.3.1.41). Catalysed by 3-oxoacyl-[acyl-carrier-protein] synthase I: fabB; 3-oxoacyl-[acyl-carrier-protein] synthase II: fabF.
10. 3-Oxooctanoyl-[acp] <=> (3R)-3-Hydroxyoctanoyl-[acyl-carrier protein]. (3R)-3-Hydroxyoctanoyl-[acyl-carrier protein] + NADP+ <=> 3-Oxooctanoyl-[acp] + NADPH + H+ (R04536, EC 1.1.1.100). Catalysed by 3-oxoacyl-[acyl-carrier protein] reductase: LVO79_05080, fabG, LVO79_19575.
11. (3R)-3-Hydroxyoctanoyl-[acyl-carrier protein] <=> trans-Oct-2-enoyl-[acp]. (3R)-3-Hydroxyoctanoyl-[acyl-carrier protein] <=> trans-Oct-2-enoyl-[acp] + H2O (R04537, EC 4.2.1.59). Catalysed by 3-hydroxyacyl-[acyl-carrier protein] dehydratase / trans-2-decenoyl-[acyl-carrier protein] isomerase: fabA; 3-hydroxyacyl-[acyl-carrier-protein] dehydratase: fabZ.
12. trans-Oct-2-enoyl-[acp] <=> Octanoyl-[acp]. Octanoyl-[acp] + NAD+ <=> trans-Oct-2-enoyl-[acp] + NADH + H+ (R04958, EC 1.3.1.9). Catalysed by enoyl-[acyl-carrier protein] reductase I: LVO79_02215, fabI. Alternatively: Octanoyl-[acp] + NADP+ <=> trans-Oct-2-enoyl-[acp] + NADPH + H+ (R04959, EC 1.3.1.10). Catalysed by enoyl-[acyl-carrier protein] reductase I: LVO79_02215, fabI.
13. Octanoyl-[acp] + Malonyl-[acyl-carrier protein] <=> 3-Oxodecanoyl-[acp]. Octanoyl-[acp] + Malonyl-[acyl-carrier protein] <=> 3-Oxodecanoyl-[acp] + CO2 + Acyl-carrier protein (R04960, EC 2.3.1.179, 2.3.1.41). Catalysed by 3-oxoacyl-[acyl-carrier-protein] synthase I: fabB; 3-oxoacyl-[acyl-carrier-protein] synthase II: fabF.
14. 3-Oxodecanoyl-[acp] <=> (3R)-3-Hydroxydecanoyl-[acyl-carrier protein]. (3R)-3-Hydroxydecanoyl-[acyl-carrier protein] + NADP+ <=> 3-Oxodecanoyl-[acp] + NADPH (R04534, EC 1.1.1.100). Catalysed by 3-oxoacyl-[acyl-carrier protein] reductase: LVO79_05080, fabG, LVO79_19575.
15. (3R)-3-Hydroxydecanoyl-[acyl-carrier protein] <=> trans-Dec-2-enoyl-[acp]. (3R)-3-Hydroxydecanoyl-[acyl-carrier protein] <=> trans-Dec-2-enoyl-[acp] + H2O (R04535, EC 4.2.1.59). Catalysed by 3-hydroxyacyl-[acyl-carrier protein] dehydratase / trans-2-decenoyl-[acyl-carrier protein] isomerase: fabA; 3-hydroxyacyl-[acyl-carrier-protein] dehydratase: fabZ.
16. trans-Dec-2-enoyl-[acp] <=> Decanoyl-[acp]. Decanoyl-[acp] + NAD+ <=> trans-Dec-2-enoyl-[acp] + NADH + H+ (R04961, EC 1.3.1.9). Catalysed by enoyl-[acyl-carrier protein] reductase I: LVO79_02215, fabI. Alternatively: Decanoyl-[acp] + NADP+ <=> trans-Dec-2-enoyl-[acp] + NADPH + H+ (R04962, EC 1.3.1.10). Catalysed by enoyl-[acyl-carrier protein] reductase I: LVO79_02215, fabI.
17. Decanoyl-[acp] + Malonyl-[acyl-carrier protein] <=> 3-Oxododecanoyl-[acp]. Decanoyl-[acp] + Malonyl-[acyl-carrier protein] <=> 3-Oxododecanoyl-[acp] + CO2 + Acyl-carrier protein (R04963, EC 2.3.1.179, 2.3.1.41). Catalysed by 3-oxoacyl-[acyl-carrier-protein] synthase I: fabB; 3-oxoacyl-[acyl-carrier-protein] synthase II: fabF.
18. 3-Oxododecanoyl-[acp] <=> (3R)-3-Hydroxydodecanoyl-[acyl-carrier protein]. (3R)-3-Hydroxydodecanoyl-[acyl-carrier protein] + NADP+ <=> 3-Oxododecanoyl-[acp] + NADPH + H+ (R04964, EC 1.1.1.100). Catalysed by 3-oxoacyl-[acyl-carrier protein] reductase: LVO79_05080, fabG, LVO79_19575.
19. (3R)-3-Hydroxydodecanoyl-[acyl-carrier protein] <=> trans-Dodec-2-enoyl-[acp]. (3R)-3-Hydroxydodecanoyl-[acyl-carrier protein] <=> trans-Dodec-2-enoyl-[acp] + H2O (R04965, EC 4.2.1.59). Catalysed by 3-hydroxyacyl-[acyl-carrier protein] dehydratase / trans-2-decenoyl-[acyl-carrier protein] isomerase: fabA; 3-hydroxyacyl-[acyl-carrier-protein] dehydratase: fabZ.
20. trans-Dodec-2-enoyl-[acp] <=> Dodecanoyl-[acyl-carrier protein]. Dodecanoyl-[acyl-carrier protein] + NAD+ <=> trans-Dodec-2-enoyl-[acp] + NADH + H+ (R04724, EC 1.3.1.9). Catalysed by enoyl-[acyl-carrier protein] reductase I: LVO79_02215, fabI. Alternatively: Dodecanoyl-[acyl-carrier protein] + NADP+ <=> trans-Dodec-2-enoyl-[acp] + NADPH + H+ (R04725, EC 1.3.1.10). Catalysed by enoyl-[acyl-carrier protein] reductase I: LVO79_02215, fabI.
21. Dodecanoyl-[acyl-carrier protein] + Malonyl-[acyl-carrier protein] <=> 3-Oxotetradecanoyl-[acp]. Dodecanoyl-[acyl-carrier protein] + Malonyl-[acyl-carrier protein] <=> 3-Oxotetradecanoyl-[acp] + CO2 + Acyl-carrier protein (R04726, EC 2.3.1.179, 2.3.1.41). Catalysed by 3-oxoacyl-[acyl-carrier-protein] synthase I: fabB; 3-oxoacyl-[acyl-carrier-protein] synthase II: fabF.
22. 3-Oxotetradecanoyl-[acp] <=> (3R)-3-Hydroxytetradecanoyl-[acyl-carrier protein]. (3R)-3-Hydroxytetradecanoyl-[acyl-carrier protein] + NADP+ <=> 3-Oxotetradecanoyl-[acp] + NADPH + H+ (R04566, EC 1.1.1.100). Catalysed by 3-oxoacyl-[acyl-carrier protein] reductase: LVO79_05080, fabG, LVO79_19575.
23. (3R)-3-Hydroxytetradecanoyl-[acyl-carrier protein] <=> trans-Tetradec-2-enoyl-[acp]. (3R)-3-Hydroxytetradecanoyl-[acyl-carrier protein] <=> trans-Tetradec-2-enoyl-[acp] + H2O (R04568, EC 4.2.1.59). Catalysed by 3-hydroxyacyl-[acyl-carrier protein] dehydratase / trans-2-decenoyl-[acyl-carrier protein] isomerase: fabA; 3-hydroxyacyl-[acyl-carrier-protein] dehydratase: fabZ.
24. trans-Tetradec-2-enoyl-[acp] <=> Tetradecanoyl-[acp]. Tetradecanoyl-[acp] + NAD+ <=> trans-Tetradec-2-enoyl-[acp] + NADH + H+ (R04966, EC 1.3.1.9). Catalysed by enoyl-[acyl-carrier protein] reductase I: LVO79_02215, fabI. Alternatively: Tetradecanoyl-[acp] + NADP+ <=> trans-Tetradec-2-enoyl-[acp] + NADPH + H+ (R04967, EC 1.3.1.10). Catalysed by enoyl-[acyl-carrier protein] reductase I: LVO79_02215, fabI.
25. Tetradecanoyl-[acp] + Malonyl-[acyl-carrier protein] <=> 3-Oxohexadecanoyl-[acp]. Tetradecanoyl-[acp] + Malonyl-[acyl-carrier protein] <=> 3-Oxohexadecanoyl-[acp] + CO2 + Acyl-carrier protein (R04968, EC 2.3.1.179, 2.3.1.41). Catalysed by 3-oxoacyl-[acyl-carrier-protein] synthase I: fabB; 3-oxoacyl-[acyl-carrier-protein] synthase II: fabF.
26. 3-Oxohexadecanoyl-[acp] <=> (3R)-3-Hydroxypalmitoyl-[acyl-carrier protein]. (3R)-3-Hydroxypalmitoyl-[acyl-carrier protein] + NADP+ <=> 3-Oxohexadecanoyl-[acp] + NADPH + H+ (R04543, EC 1.1.1.100). Catalysed by 3-oxoacyl-[acyl-carrier protein] reductase: LVO79_05080, fabG, LVO79_19575.
27. (3R)-3-Hydroxypalmitoyl-[acyl-carrier protein] <=> trans-Hexadec-2-enoyl-[acp]. (3R)-3-Hydroxypalmitoyl-[acyl-carrier protein] <=> trans-Hexadec-2-enoyl-[acp] + H2O (R04544, EC 4.2.1.59). Catalysed by 3-hydroxyacyl-[acyl-carrier protein] dehydratase / trans-2-decenoyl-[acyl-carrier protein] isomerase: fabA; 3-hydroxyacyl-[acyl-carrier-protein] dehydratase: fabZ.
28. trans-Hexadec-2-enoyl-[acp] <=> Hexadecanoyl-[acp]. Hexadecanoyl-[acp] + NAD+ <=> trans-Hexadec-2-enoyl-[acp] + NADH + H+ (R04969, EC 1.3.1.9). Catalysed by enoyl-[acyl-carrier protein] reductase I: LVO79_02215, fabI. Alternatively: Hexadecanoyl-[acp] + NADP+ <=> trans-Hexadec-2-enoyl-[acp] + NADPH + H+ (R04970, EC 1.3.1.10). Catalysed by enoyl-[acyl-carrier protein] reductase I: LVO79_02215, fabI.

beta-Oxidation (module M00087, complete in this genome)
1. Palmitoyl-CoA <=> trans-Hexadec-2-enoyl-CoA. Palmitoyl-CoA + FAD <=> trans-Hexadec-2-enoyl-CoA + FADH2 (R01279, EC 1.3.8.7, 1.3.8.8, 1.3.99.-). Catalysed by acyl-CoA dehydrogenase: LVO79_07125, LVO79_18905; long-chain-acyl-CoA dehydrogenase: LVO79_07185; acyl-CoA dehydrogenase: LVO79_19010.
2. trans-Hexadec-2-enoyl-CoA <=> (S)-3-Hydroxyhexadecanoyl-CoA. (S)-3-Hydroxyhexadecanoyl-CoA <=> trans-Hexadec-2-enoyl-CoA + H2O (R04738, EC 4.2.1.17). Catalysed by 3-hydroxyacyl-CoA dehydrogenase / enoyl-CoA hydratase / 3-hydroxybutyryl-CoA epimerase: LVO79_03660, LVO79_07195, LVO79_19020; 3-hydroxyacyl-CoA dehydrogenase / enoyl-CoA hydratase / 3-hydroxybutyryl-CoA epimerase / enoyl-CoA isomerase: LVO79_07205.
3. (S)-3-Hydroxyhexadecanoyl-CoA <=> 3-Oxopalmitoyl-CoA. (S)-3-Hydroxyhexadecanoyl-CoA + NAD+ <=> 3-Oxopalmitoyl-CoA + NADH + H+ (R04737, EC 1.1.1.35). Catalysed by 3-hydroxyacyl-CoA dehydrogenase / enoyl-CoA hydratase / 3-hydroxybutyryl-CoA epimerase: LVO79_03660, LVO79_07195, LVO79_19020; 3-hydroxyacyl-CoA dehydrogenase / enoyl-CoA hydratase / 3-hydroxybutyryl-CoA epimerase / enoyl-CoA isomerase: LVO79_07205; 3-hydroxyacyl-CoA dehydrogenase: LVO79_16145.
4. 3-Oxopalmitoyl-CoA <=> Tetradecanoyl-CoA + Acetyl-CoA. Tetradecanoyl-CoA + Acetyl-CoA <=> CoA + 3-Oxopalmitoyl-CoA (R03991, EC 2.3.1.16). Catalysed by acetyl-CoA acyltransferase: LVO79_16150, LVO79_07145.
5. Tetradecanoyl-CoA <=> trans-Tetradec-2-enoyl-CoA. Tetradecanoyl-CoA + FAD <=> trans-Tetradec-2-enoyl-CoA + FADH2 (R03990, EC 1.3.8.7, 1.3.8.8, 1.3.99.-). Catalysed by acyl-CoA dehydrogenase: LVO79_07125, LVO79_18905; long-chain-acyl-CoA dehydrogenase: LVO79_07185; acyl-CoA dehydrogenase: LVO79_19010.
6. trans-Tetradec-2-enoyl-CoA <=> (S)-3-Hydroxytetradecanoyl-CoA. (S)-3-Hydroxytetradecanoyl-CoA <=> trans-Tetradec-2-enoyl-CoA + H2O (R04740, EC 4.2.1.17). Catalysed by 3-hydroxyacyl-CoA dehydrogenase / enoyl-CoA hydratase / 3-hydroxybutyryl-CoA epimerase: LVO79_03660, LVO79_07195, LVO79_19020; 3-hydroxyacyl-CoA dehydrogenase / enoyl-CoA hydratase / 3-hydroxybutyryl-CoA epimerase / enoyl-CoA isomerase: LVO79_07205.
7. (S)-3-Hydroxytetradecanoyl-CoA <=> 3-Oxotetradecanoyl-CoA. (S)-3-Hydroxytetradecanoyl-CoA + NAD+ <=> 3-Oxotetradecanoyl-CoA + NADH (R04739, EC 1.1.1.35). Catalysed by 3-hydroxyacyl-CoA dehydrogenase / enoyl-CoA hydratase / 3-hydroxybutyryl-CoA epimerase: LVO79_03660, LVO79_07195, LVO79_19020; 3-hydroxyacyl-CoA dehydrogenase / enoyl-CoA hydratase / 3-hydroxybutyryl-CoA epimerase / enoyl-CoA isomerase: LVO79_07205; 3-hydroxyacyl-CoA dehydrogenase: LVO79_16145.
8. 3-Oxotetradecanoyl-CoA <=> Lauroyl-CoA + Acetyl-CoA. Lauroyl-CoA + Acetyl-CoA <=> CoA + 3-Oxotetradecanoyl-CoA (R03858, EC 2.3.1.16). Catalysed by acetyl-CoA acyltransferase: LVO79_16150, LVO79_07145.
9. Lauroyl-CoA <=> 2-trans-Dodecenoyl-CoA. Lauroyl-CoA + FAD <=> 2-trans-Dodecenoyl-CoA + FADH2 (R03857, EC 1.3.8.7, 1.3.8.8, 1.3.99.-). Catalysed by acyl-CoA dehydrogenase: LVO79_07125, LVO79_18905; long-chain-acyl-CoA dehydrogenase: LVO79_07185; acyl-CoA dehydrogenase: LVO79_19010.
10. 2-trans-Dodecenoyl-CoA <=> (S)-3-Hydroxydodecanoyl-CoA. (S)-3-Hydroxydodecanoyl-CoA <=> 2-trans-Dodecenoyl-CoA + H2O (R04170, EC 4.2.1.17). Catalysed by 3-hydroxyacyl-CoA dehydrogenase / enoyl-CoA hydratase / 3-hydroxybutyryl-CoA epimerase: LVO79_03660, LVO79_07195, LVO79_19020; 3-hydroxyacyl-CoA dehydrogenase / enoyl-CoA hydratase / 3-hydroxybutyryl-CoA epimerase / enoyl-CoA isomerase: LVO79_07205.
11. (S)-3-Hydroxydodecanoyl-CoA <=> 3-Oxododecanoyl-CoA. (S)-3-Hydroxydodecanoyl-CoA + NAD+ <=> 3-Oxododecanoyl-CoA + NADH + H+ (R04741, EC 1.1.1.35). Catalysed by 3-hydroxyacyl-CoA dehydrogenase / enoyl-CoA hydratase / 3-hydroxybutyryl-CoA epimerase: LVO79_03660, LVO79_07195, LVO79_19020; 3-hydroxyacyl-CoA dehydrogenase / enoyl-CoA hydratase / 3-hydroxybutyryl-CoA epimerase / enoyl-CoA isomerase: LVO79_07205; 3-hydroxyacyl-CoA dehydrogenase: LVO79_16145.
12. 3-Oxododecanoyl-CoA <=> Decanoyl-CoA + Acetyl-CoA. Decanoyl-CoA + Acetyl-CoA <=> CoA + 3-Oxododecanoyl-CoA (R04742, EC 2.3.1.16). Catalysed by acetyl-CoA acyltransferase: LVO79_16150, LVO79_07145.
13. Decanoyl-CoA <=> trans-Dec-2-enoyl-CoA. Decanoyl-CoA + FAD <=> trans-Dec-2-enoyl-CoA + FADH2 (R04754, EC 1.3.8.7, 1.3.8.8, 1.3.99.-). Catalysed by acyl-CoA dehydrogenase: LVO79_07125, LVO79_18905; long-chain-acyl-CoA dehydrogenase: LVO79_07185; acyl-CoA dehydrogenase: LVO79_19010.
14. trans-Dec-2-enoyl-CoA <=> (S)-Hydroxydecanoyl-CoA. (S)-Hydroxydecanoyl-CoA <=> trans-Dec-2-enoyl-CoA + H2O (R04744, EC 4.2.1.17). Catalysed by 3-hydroxyacyl-CoA dehydrogenase / enoyl-CoA hydratase / 3-hydroxybutyryl-CoA epimerase: LVO79_03660, LVO79_07195, LVO79_19020; 3-hydroxyacyl-CoA dehydrogenase / enoyl-CoA hydratase / 3-hydroxybutyryl-CoA epimerase / enoyl-CoA isomerase: LVO79_07205.
15. (S)-Hydroxydecanoyl-CoA <=> 3-Oxodecanoyl-CoA. (S)-Hydroxydecanoyl-CoA + NAD+ <=> 3-Oxodecanoyl-CoA + NADH + H+ (R04743, EC 1.1.1.35). Catalysed by 3-hydroxyacyl-CoA dehydrogenase: LVO79_16145.
16. 3-Oxodecanoyl-CoA <=> Octanoyl-CoA + Acetyl-CoA. Octanoyl-CoA + Acetyl-CoA <=> CoA + 3-Oxodecanoyl-CoA (R03778, EC 2.3.1.16). Catalysed by acetyl-CoA acyltransferase: LVO79_16150, LVO79_07145.
17. Octanoyl-CoA <=> trans-Oct-2-enoyl-CoA. Octanoyl-CoA + FAD <=> trans-Oct-2-enoyl-CoA + FADH2 (R03777, EC 1.3.8.7, 1.3.8.8, 1.3.99.-). Catalysed by acyl-CoA dehydrogenase: LVO79_07125, LVO79_18905; long-chain-acyl-CoA dehydrogenase: LVO79_07185; acyl-CoA dehydrogenase: LVO79_19010.
18. trans-Oct-2-enoyl-CoA <=> (S)-3-Hydroxyoctanoyl-CoA. (S)-3-Hydroxyoctanoyl-CoA <=> trans-Oct-2-enoyl-CoA + H2O (R04746, EC 4.2.1.17). Catalysed by 3-hydroxyacyl-CoA dehydrogenase / enoyl-CoA hydratase / 3-hydroxybutyryl-CoA epimerase: LVO79_03660, LVO79_07195, LVO79_19020; 3-hydroxyacyl-CoA dehydrogenase / enoyl-CoA hydratase / 3-hydroxybutyryl-CoA epimerase / enoyl-CoA isomerase: LVO79_07205.
19. (S)-3-Hydroxyoctanoyl-CoA <=> 3-Oxooctanoyl-CoA. (S)-3-Hydroxyoctanoyl-CoA + NAD+ <=> 3-Oxooctanoyl-CoA + NADH + H+ (R04745, EC 1.1.1.35). Catalysed by 3-hydroxyacyl-CoA dehydrogenase / enoyl-CoA hydratase / 3-hydroxybutyryl-CoA epimerase: LVO79_03660, LVO79_07195, LVO79_19020; 3-hydroxyacyl-CoA dehydrogenase / enoyl-CoA hydratase / 3-hydroxybutyryl-CoA epimerase / enoyl-CoA isomerase: LVO79_07205; 3-hydroxyacyl-CoA dehydrogenase: LVO79_16145.
20. 3-Oxooctanoyl-CoA <=> Hexanoyl-CoA + Acetyl-CoA. Hexanoyl-CoA + Acetyl-CoA <=> CoA + 3-Oxooctanoyl-CoA (R04747, EC 2.3.1.16). Catalysed by acetyl-CoA acyltransferase: LVO79_16150, LVO79_07145.
21. Hexanoyl-CoA <=> trans-Hex-2-enoyl-CoA. Hexanoyl-CoA + FAD <=> trans-Hex-2-enoyl-CoA + FADH2 (R04751, EC 1.3.8.7, 1.3.8.8, 1.3.99.-). Catalysed by acyl-CoA dehydrogenase: LVO79_07125, LVO79_18905; long-chain-acyl-CoA dehydrogenase: LVO79_07185; acyl-CoA dehydrogenase: LVO79_19010.
22. trans-Hex-2-enoyl-CoA <=> (S)-Hydroxyhexanoyl-CoA. (S)-Hydroxyhexanoyl-CoA <=> trans-Hex-2-enoyl-CoA + H2O (R04749, EC 4.2.1.17). Catalysed by 3-hydroxyacyl-CoA dehydrogenase / enoyl-CoA hydratase / 3-hydroxybutyryl-CoA epimerase: LVO79_03660, LVO79_07195, LVO79_19020; 3-hydroxyacyl-CoA dehydrogenase / enoyl-CoA hydratase / 3-hydroxybutyryl-CoA epimerase / enoyl-CoA isomerase: LVO79_07205.
23. (S)-Hydroxyhexanoyl-CoA <=> 3-Oxohexanoyl-CoA. (S)-Hydroxyhexanoyl-CoA + NAD+ <=> 3-Oxohexanoyl-CoA + NADH + H+ (R04748, EC 1.1.1.35). Catalysed by 3-hydroxyacyl-CoA dehydrogenase / enoyl-CoA hydratase / 3-hydroxybutyryl-CoA epimerase: LVO79_03660, LVO79_07195, LVO79_19020; 3-hydroxyacyl-CoA dehydrogenase / enoyl-CoA hydratase / 3-hydroxybutyryl-CoA epimerase / enoyl-CoA isomerase: LVO79_07205; 3-hydroxyacyl-CoA dehydrogenase: LVO79_16145.
24. 3-Oxohexanoyl-CoA <=> Butanoyl-CoA + Acetyl-CoA. Acetyl-CoA + Butanoyl-CoA <=> CoA + 3-Oxohexanoyl-CoA (R01177, EC 2.3.1.16, 2.3.1.9). Catalysed by acetyl-CoA C-acetyltransferase: LVO79_01235, LVO79_03665, LVO79_07190, LVO79_15670, LVO79_16150, LVO79_19015; acetyl-CoA acyltransferase: LVO79_16150, LVO79_07145.
25. Butanoyl-CoA <=> Crotonoyl-CoA. Butanoyl-CoA + FAD <=> FADH2 + Crotonoyl-CoA (R01175, EC 1.3.8.7, 1.3.99.-). Catalysed by acyl-CoA dehydrogenase: LVO79_07125, LVO79_18905; acyl-CoA dehydrogenase: LVO79_19010.
26. Crotonoyl-CoA <=> (S)-3-Hydroxybutanoyl-CoA. (S)-3-Hydroxybutanoyl-CoA <=> Crotonoyl-CoA + H2O (R03026, EC 4.2.1.150, 4.2.1.17). Catalysed by short-chain-enoyl-CoA hydratase: LVO79_18190; 3-hydroxyacyl-CoA dehydrogenase / enoyl-CoA hydratase / 3-hydroxybutyryl-CoA epimerase: LVO79_03660, LVO79_07195, LVO79_19020; 3-hydroxyacyl-CoA dehydrogenase / enoyl-CoA hydratase / 3-hydroxybutyryl-CoA epimerase / enoyl-CoA isomerase: LVO79_07205.
27. (S)-3-Hydroxybutanoyl-CoA <=> Acetoacetyl-CoA. (S)-3-Hydroxybutanoyl-CoA + NAD+ <=> Acetoacetyl-CoA + NADH + H+ (R01975, EC 1.1.1.35). Catalysed by 3-hydroxyacyl-CoA dehydrogenase / enoyl-CoA hydratase / 3-hydroxybutyryl-CoA epimerase: LVO79_03660, LVO79_07195, LVO79_19020; 3-hydroxyacyl-CoA dehydrogenase / enoyl-CoA hydratase / 3-hydroxybutyryl-CoA epimerase / enoyl-CoA isomerase: LVO79_07205; 3-hydroxyacyl-CoA dehydrogenase: LVO79_16145.
28. Acetoacetyl-CoA <=> Acetyl-CoA. 2 Acetyl-CoA <=> CoA + Acetoacetyl-CoA (R00238, EC 2.3.1.16, 2.3.1.9). Catalysed by acetyl-CoA C-acetyltransferase: LVO79_01235, LVO79_03665, LVO79_07190, LVO79_15670, LVO79_16150, LVO79_19015; acetyl-CoA acyltransferase: LVO79_16150, LVO79_07145.

Ethylmalonyl pathway (module M00373, complete in this genome)
1. Acetyl-CoA <=> Acetoacetyl-CoA. Reaction R00238 (LVO79_01235, LVO79_03665, LVO79_07190, LVO79_15670, LVO79_16150, LVO79_19015, LVO79_07145), as in step 28 of module M00087.
2. Acetoacetyl-CoA <=> (R)-3-Hydroxybutanoyl-CoA. (R)-3-Hydroxybutanoyl-CoA + NADP+ <=> Acetoacetyl-CoA + NADPH + H+ (R01977, EC 1.1.1.36). Catalysed by acetoacetyl-CoA reductase: phbB (LVO79_01225).
3. (R)-3-Hydroxybutanoyl-CoA <=> Crotonoyl-CoA. (R)-3-Hydroxybutanoyl-CoA <=> Crotonoyl-CoA + H2O (R03027, EC 4.2.1.55). Catalysed by 3-hydroxybutyryl-CoA dehydratase: LVO79_14225.
4. Crotonoyl-CoA <=> (2S)-Ethylmalonyl-CoA. (2S)-Ethylmalonyl-CoA + NADP+ <=> Crotonoyl-CoA + CO2 + NADPH + H+ (R09291, EC 1.3.1.85). Catalysed by crotonyl-CoA carboxylase/reductase: ccrA (LVO79_01145).
5. (2S)-Ethylmalonyl-CoA <=> (2R)-Ethylmalonyl-CoA (R09979, EC 5.1.99.1). Catalysed by methylmalonyl-CoA/ethylmalonyl-CoA epimerase: mce (LVO79_16000).
6. (2R)-Ethylmalonyl-CoA <=> (2S)-Methylsuccinyl-CoA (R09292, EC 5.4.99.63). Catalysed by ethylmalonyl-CoA mutase: LVO79_01135.
7. (2S)-Methylsuccinyl-CoA <=> 2-Methylfumaryl-CoA. (2S)-Methylsuccinyl-CoA + Electron-transferring flavoprotein <=> 2-Methylfumaryl-CoA + Reduced electron-transferring flavoprotein (R09293, EC 1.3.8.12). Catalysed by (2S)-methylsuccinyl-CoA dehydrogenase: LVO79_13390.
8. 2-Methylfumaryl-CoA <=> L-erythro-3-Methylmalyl-CoA. L-erythro-3-Methylmalyl-CoA <=> 2-Methylfumaryl-CoA + H2O (R05076, EC 4.2.1.148). Catalysed by 2-methylfumaryl-CoA hydratase: LVO79_01070.
9. L-erythro-3-Methylmalyl-CoA <=> Propanoyl-CoA + Glyoxylate. Propanoyl-CoA + Glyoxylate <=> L-erythro-3-Methylmalyl-CoA (R00934, EC 4.1.3.24). Catalysed by malyl-CoA/(S)-citramalyl-CoA lyase: LVO79_03465.
10. Glyoxylate <=> L-Malyl-CoA. L-Malyl-CoA <=> Acetyl-CoA + Glyoxylate (R00473, EC 4.1.3.24). Catalysed by malyl-CoA/(S)-citramalyl-CoA lyase: LVO79_03465.
11. L-Malyl-CoA <=> (S)-Malate. L-Malyl-CoA + H2O <=> (S)-Malate + CoA (R10612, EC 3.1.2.30). Catalysed by (3S)-malyl-CoA thioesterase: LVO79_01055.
12. From the product of step 9: Propanoyl-CoA <=> (S)-Methylmalonyl-CoA. ATP + Propanoyl-CoA + HCO3- <=> ADP + Orthophosphate + (S)-Methylmalonyl-CoA (R01859, EC 6.4.1.3). Catalysed by propionyl-CoA carboxylase alpha subunit: LVO79_09915; propionyl-CoA carboxylase beta subunit: LVO79_09945.
13. (S)-Methylmalonyl-CoA <=> (R)-Methylmalonyl-CoA. (R)-Methylmalonyl-CoA <=> (S)-Methylmalonyl-CoA (R02765, EC 5.1.99.1). Catalysed by methylmalonyl-CoA/ethylmalonyl-CoA epimerase: mce.
14. (R)-Methylmalonyl-CoA <=> Succinyl-CoA (R00833, EC 5.4.99.2). Catalysed by methylmalonyl-CoA mutase: scpA (LVO79_09900).

Citrate cycle (TCA cycle, Krebs cycle) (module M00009, complete in this genome)
1. Acetyl-CoA + Oxaloacetate <=> Citrate. Citrate + CoA <=> Acetyl-CoA + H2O + Oxaloacetate (R00351, EC 2.3.3.1). Catalysed by citrate synthase: LVO79_10775.
2. Citrate <=> Isocitrate. Citrate <=> cis-Aconitate + H2O (R01325, EC 4.2.1.3). Catalysed by aconitate hydratase A / 2-methylisocitrate dehydratase: acnA (LVO79_07450). Then: Isocitrate <=> cis-Aconitate + H2O (R01900, EC 4.2.1.3). Catalysed by aconitate hydratase A / 2-methylisocitrate dehydratase: acnA. Alternatively: Citrate <=> Isocitrate (R01324, EC 4.2.1.3). Catalysed by aconitate hydratase A / 2-methylisocitrate dehydratase: acnA.
3. Isocitrate <=> 2-Oxoglutarate. Isocitrate + NADP+ <=> Oxalosuccinate + NADPH + H+ (R01899, EC 1.1.1.42). Catalysed by isocitrate dehydrogenase: LVO79_02625, LVO79_06525. Then: Oxalosuccinate <=> 2-Oxoglutarate + CO2 (R00268, EC 1.1.1.42). Catalysed by isocitrate dehydrogenase: LVO79_02625, LVO79_06525. Alternatively: Isocitrate + NADP+ <=> 2-Oxoglutarate + CO2 + NADPH + H+ (R00267, EC 1.1.1.42). Catalysed by isocitrate dehydrogenase: LVO79_02625, LVO79_06525.
4. 2-Oxoglutarate + Enzyme N6-(lipoyl)lysine => [Dihydrolipoyllysine-residue succinyltransferase] S-succinyldihydrolipoyllysine. 2-Oxoglutarate + Thiamin diphosphate <=> 3-Carboxy-1-hydroxypropyl-ThPP + CO2 (R00621, EC 1.2.4.2). Catalysed by 2-oxoglutarate dehydrogenase E1 component: LVO79_01020. Then: 3-Carboxy-1-hydroxypropyl-ThPP + Enzyme N6-(lipoyl)lysine <=> [Dihydrolipoyllysine-residue succinyltransferase] S-succinyldihydrolipoyllysine + Thiamin diphosphate (R03316, EC 1.2.4.2). Catalysed by 2-oxoglutarate dehydrogenase E1 component: LVO79_01020. Alternatively: 2-Oxoglutarate + Enzyme N6-(lipoyl)lysine <=> [Dihydrolipoyllysine-residue succinyltransferase] S-succinyldihydrolipoyllysine + CO2 (R01700, EC 1.2.4.2). Catalysed by 2-oxoglutarate dehydrogenase E1 component: LVO79_01020.
5. [Dihydrolipoyllysine-residue succinyltransferase] S-succinyldihydrolipoyllysine => Succinyl-CoA + Enzyme N6-(dihydrolipoyl)lysine. Succinyl-CoA + Enzyme N6-(dihydrolipoyl)lysine <=> CoA + [Dihydrolipoyllysine-residue succinyltransferase] S-succinyldihydrolipoyllysine (R02570, EC 2.3.1.61). Catalysed by 2-oxoglutarate dehydrogenase E2 component (dihydrolipoamide succinyltransferase): odhB (LVO79_01015).
6. Enzyme N6-(dihydrolipoyl)lysine <=> Enzyme N6-(lipoyl)lysine. Enzyme N6-(dihydrolipoyl)lysine + NAD+ <=> Enzyme N6-(lipoyl)lysine + NADH + H+ (R07618, EC 1.8.1.4). Catalysed by dihydrolipoyl dehydrogenase: lpdA (LVO79_00300), lpdA (LVO79_00995).
7. Succinyl-CoA <=> Succinate. ATP + Succinate + CoA <=> ADP + Orthophosphate + Succinyl-CoA (R00405, EC 6.2.1.5). Catalysed by succinyl-CoA synthetase alpha subunit: sucD (LVO79_01025); succinyl-CoA synthetase beta subunit: sucC (LVO79_01035).
8. Succinate <=> Fumarate. Quinone + Succinate <=> Hydroquinone + Fumarate (R02164, EC 1.3.5.1). Catalysed by succinate dehydrogenase flavoprotein subunit: sdhA (LVO79_01090); succinate dehydrogenase iron-sulfur subunit: LVO79_01100; succinate dehydrogenase cytochrome b subunit: sdhC (LVO79_01080); succinate dehydrogenase membrane anchor subunit: sdhD (LVO79_01085).
9. Fumarate <=> (S)-Malate. (S)-Malate <=> Fumarate + H2O (R01082, EC 4.2.1.2). Catalysed by fumarate hydratase, class II: fumC (LVO79_05055), LVO79_19965.
10. (S)-Malate <=> Oxaloacetate. (S)-Malate + NAD+ <=> Oxaloacetate + NADH + H+ (R00342, EC 1.1.1.37). Catalysed by malate dehydrogenase: mdh (LVO79_01045).

Valine/isoleucine biosynthesis, pyruvate => valine / 2-oxobutanoate => isoleucine (module M00019, complete in this genome)
1. Pyruvate <=> (S)-2-Acetolactate. (S)-2-Acetolactate + CO2 <=> 2 Pyruvate (R00226, EC 2.2.1.6). Catalysed by acetolactate synthase I/II/III large subunit: LVO79_06665, LVO79_11220; acetolactate synthase I/III small subunit: ilvN (LVO79_06660).
2. (S)-2-Acetolactate <=> 3-Hydroxy-3-methyl-2-oxobutanoic acid (R05071, EC 1.1.1.86). Catalysed by ketol-acid reductoisomerase: ilvC (LVO79_08755).
3. 3-Hydroxy-3-methyl-2-oxobutanoic acid => (R)-2,3-Dihydroxy-3-methylbutanoate. (R)-2,3-Dihydroxy-3-methylbutanoate + NADP+ <=> 3-Hydroxy-3-methyl-2-oxobutanoic acid + NADPH + H+ (R04440, EC 1.1.1.86). Catalysed by ketol-acid reductoisomerase: ilvC.
- Alternative to steps 2-3: (S)-2-Acetolactate => (R)-2,3-Dihydroxy-3-methylbutanoate. (R)-2,3-Dihydroxy-3-methylbutanoate + NADP+ <=> (S)-2-Acetolactate + NADPH + H+ (R04439, EC 1.1.1.86). Catalysed by ketol-acid reductoisomerase: ilvC.
4. (R)-2,3-Dihydroxy-3-methylbutanoate <=> 3-Methyl-2-oxobutanoic acid. (R)-2,3-Dihydroxy-3-methylbutanoate <=> 3-Methyl-2-oxobutanoic acid + H2O (R04441, EC 4.2.1.9). Catalysed by dihydroxy-acid dehydratase: ilvD (LVO79_17595).
5. 3-Methyl-2-oxobutanoic acid <=> L-Valine. L-Valine + 2-Oxoglutarate <=> 3-Methyl-2-oxobutanoic acid + L-Glutamate (R01214, EC 2.6.1.42). Catalysed by branched-chain amino acid aminotransferase: LVO79_12865, LVO79_14885, LVO79_15180.
6. New starting compound: 2-Oxobutanoate <=> (S)-2-Aceto-2-hydroxybutanoate. Pyruvate + 2-Oxobutanoate <=> (S)-2-Aceto-2-hydroxybutanoate + CO2 (R08648, EC 2.2.1.6). Catalysed by acetolactate synthase I/II/III large subunit: LVO79_06665, LVO79_11220; acetolactate synthase I/III small subunit: ilvN.
7. (S)-2-Aceto-2-hydroxybutanoate <=> (R)-3-Hydroxy-3-methyl-2-oxopentanoate (R05069, EC 1.1.1.86). Catalysed by ketol-acid reductoisomerase: ilvC.
8. (R)-3-Hydroxy-3-methyl-2-oxopentanoate => (R)-2,3-Dihydroxy-3-methylpentanoate. (R)-2,3-Dihydroxy-3-methylpentanoate + NADP+ <=> (R)-3-Hydroxy-3-methyl-2-oxopentanoate + NADPH + H+ (R05068, EC 1.1.1.86). Catalysed by ketol-acid reductoisomerase: ilvC.
9. (R)-2,3-Dihydroxy-3-methylpentanoate <=> (S)-3-Methyl-2-oxopentanoic acid. (R)-2,3-Dihydroxy-3-methylpentanoate <=> (S)-3-Methyl-2-oxopentanoic acid + H2O (R05070, EC 4.2.1.9). Catalysed by dihydroxy-acid dehydratase: ilvD.
10. (S)-3-Methyl-2-oxopentanoic acid <=> L-Isoleucine. L-Isoleucine + 2-Oxoglutarate <=> (S)-3-Methyl-2-oxopentanoic acid + L-Glutamate (R02199, EC 2.6.1.42). Catalysed by branched-chain amino acid aminotransferase: LVO79_12865, LVO79_14885, LVO79_15180.

De novo purine biosynthesis, PRPP + glutamine => IMP (module M00048, complete in this genome)
1. 5-Phospho-alpha-D-ribose 1-diphosphate + L-Glutamine <=> 5-Phosphoribosylamine. 5-Phosphoribosylamine + Diphosphate + L-Glutamate <=> L-Glutamine + 5-Phospho-alpha-D-ribose 1-diphosphate + H2O (R01072, EC 2.4.2.14). Catalysed by amidophosphoribosyltransferase: purF (LVO79_06210).
2. 5-Phosphoribosylamine <=> 5'-Phosphoribosylglycinamide. ATP + 5-Phosphoribosylamine + Glycine <=> ADP + Orthophosphate + 5'-Phosphoribosylglycinamide (R04144, EC 6.3.4.13). Catalysed by phosphoribosylamine---glycine ligase: purD (LVO79_03645).
3. 5'-Phosphoribosylglycinamide <=> 5'-Phosphoribosyl-N-formylglycinamide. 10-Formyltetrahydrofolate + 5'-Phosphoribosylglycinamide <=> Tetrahydrofolate + 5'-Phosphoribosyl-N-formylglycinamide (R04325, EC 2.1.2.2). Catalysed by phosphoribosylglycinamide formyltransferase 1: purN (LVO79_08680).
4. 5'-Phosphoribosyl-N-formylglycinamide <=> 2-(Formamido)-N1-(5'-phosphoribosyl)acetamidine. ATP + 5'-Phosphoribosyl-N-formylglycinamide + L-Glutamine + H2O <=> ADP + Orthophosphate + 2-(Formamido)-N1-(5'-phosphoribosyl)acetamidine + L-Glutamate (R04463, EC 6.3.5.3). Catalysed by phosphoribosylformylglycinamidine synthase subunit PurS: purS (LVO79_06770); phosphoribosylformylglycinamidine synthase subunit PurQ / glutaminase: purQ (LVO79_06775); phosphoribosylformylglycinamidine synthase subunit PurL: purL (LVO79_06335).
5. 2-(Formamido)-N1-(5'-phosphoribosyl)acetamidine <=> Aminoimidazole ribotide. ATP + 2-(Formamido)-N1-(5'-phosphoribosyl)acetamidine <=> ADP + Orthophosphate + Aminoimidazole ribotide (R04208, EC 6.3.3.1). Catalysed by phosphoribosylformylglycinamidine cyclo-ligase: purM (LVO79_08685).
6. Aminoimidazole ribotide <=> 5-Carboxyamino-1-(5-phospho-D-ribosyl)imidazole. ATP + Aminoimidazole ribotide + HCO3- <=> ADP + Orthophosphate + 5-Carboxyamino-1-(5-phospho-D-ribosyl)imidazole (R07404, EC 6.3.4.18). Catalysed by 5-(carboxyamino)imidazole ribonucleotide synthase: LVO79_13220.
7. 5-Carboxyamino-1-(5-phospho-D-ribosyl)imidazole <=> 1-(5-Phospho-D-ribosyl)-5-amino-4-imidazolecarboxylate (R07405, EC 5.4.99.18). Catalysed by 5-(carboxyamino)imidazole ribonucleotide mutase: purE (LVO79_13215).
8. 1-(5-Phospho-D-ribosyl)-5-amino-4-imidazolecarboxylate <=> 1-(5'-Phosphoribosyl)-5-amino-4-(N-succinocarboxamide)-imidazole. ATP + 1-(5-Phospho-D-ribosyl)-5-amino-4-imidazolecarboxylate + L-Aspartate <=> ADP + Orthophosphate + 1-(5'-Phosphoribosyl)-5-amino-4-(N-succinocarboxamide)-imidazole (R04591, EC 6.3.2.6). Catalysed by phosphoribosylaminoimidazole-succinocarboxamide synthase: LVO79_06765.
9. 1-(5'-Phosphoribosyl)-5-amino-4-(N-succinocarboxamide)-imidazole <=> 1-(5'-Phosphoribosyl)-5-amino-4-imidazolecarboxamide. 1-(5'-Phosphoribosyl)-5-amino-4-(N-succinocarboxamide)-imidazole <=> Fumarate + 1-(5'-Phosphoribosyl)-5-amino-4-imidazolecarboxamide (R04559, EC 4.3.2.2). Catalysed by adenylosuccinate lyase: purB (LVO79_07475).
10. 1-(5'-Phosphoribosyl)-5-amino-4-imidazolecarboxamide <=> 1-(5'-Phosphoribosyl)-5-formamido-4-imidazolecarboxamide. 10-Formyltetrahydrofolate + 1-(5'-Phosphoribosyl)-5-amino-4-imidazolecarboxamide <=> Tetrahydrofolate + 1-(5'-Phosphoribosyl)-5-formamido-4-imidazolecarboxamide (R04560, EC 2.1.2.3). Catalysed by phosphoribosylaminoimidazolecarboxamide formyltransferase / IMP cyclohydrolase: purH (LVO79_18045).
11. 1-(5'-Phosphoribosyl)-5-formamido-4-imidazolecarboxamide <=> IMP. IMP + H2O <=> 1-(5'-Phosphoribosyl)-5-formamido-4-imidazolecarboxamide (R01127, EC 3.5.4.10). Catalysed by phosphoribosylaminoimidazolecarboxamide formyltransferase / IMP cyclohydrolase: purH.

Lysine biosynthesis, succinyl-DAP pathway, aspartate => lysine (module M00016, complete in this genome)
1. L-Aspartate <=> 4-Phospho-L-aspartate. ATP + L-Aspartate <=> ADP + 4-Phospho-L-aspartate (R00480, EC 2.7.2.4). Catalysed by aspartate kinase: LVO79_02960, LVO79_13455.
2. 4-Phospho-L-aspartate <=> L-Aspartate 4-semialdehyde. L-Aspartate 4-semialdehyde + Orthophosphate + NADP+ <=> 4-Phospho-L-aspartate + NADPH + H+ (R02291, EC 1.2.1.11). Catalysed by aspartate-semialdehyde dehydrogenase: LVO79_15880.
3. L-Aspartate 4-semialdehyde <=> (2S,4S)-4-Hydroxy-2,3,4,5-tetrahydrodipicolinate. L-Aspartate 4-semialdehyde + Pyruvate <=> (2S,4S)-4-Hydroxy-2,3,4,5-tetrahydrodipicolinate + H2O (R10147, EC 4.3.3.7). Catalysed by 4-hydroxy-tetrahydrodipicolinate synthase: dapA (LVO79_18075), LVO79_18955, LVO79_20405.
